2026093.4 (emmamglass/bacterialvaginosis_interactions): Tyrosine metabolism
Organism: Bifidobacteriaceae bacterium NR016
5 reactions and 4 genes.
The model file names no subsystems; reactions are grouped by the subsystem or pathway that their identifiers have in BiGG, VMH, KEGG or MetaCyc, so a group may be only a fragment of its pathway.
Identifiers like pmf:P9303_17651 are KEGG genes, often of other species, which seem to stand in for this genome's matching genes.

1. 3-(4-Hydroxyphenyl)pyruvate keto-enol-isomerase (rxn02397_c), EC 5.3.2.1
   p-hydroxyphenylpyruvate → 4-Hydroxy-enol-phenylpyruvate  (cytosol)
   Genes: pmf:P9303_17651

2. 3,4-Dihydroxyphenylglycolaldehyde Reductase (rxn38318_c), EC 1.1.1.1
   3,4-Dihydroxymandelaldehyde + NADH + H+ ⇌ 3,4-Dihydroxyphenylethyleneglycol + NAD  (cytosol)
   Genes: gva:HMPREF0424_0254

3. 5-Oxopent-3-ene-1,2,5-tricarboxylate carboxy-lyase (rxn03041_c), EC 4.1.1.68
   5-Carboxy-2-oxohept-3-enedioate + H+ → 2-Hydroxyhepta-2,4-dienedioate + CO2  (cytosol)
   Genes: aad:TC41_0457

4. rxn02885 (rxn02885_c), EC 5.3.2.M1, 5.3.3.-
   2-Oxohept-3-enedioate ⇌ 2-Hydroxyhepta-2,4-dienedioate  (cytosol)
   Genes: aad:TC41_0457

5. 3,4-Dihydroxy-L-Phenylalanine:Oxygen 4,5-Oxidoreductase (Recyclizing) (rxn01494_c), EC 1.13.11.-, 1.13.11.29
   L-Dopa + O2 → 4-(L-Alanin-3-yl)-2-hydroxy-cis,cis-muconate 6-semialdehyde + H+  (cytosol)
   Genes: mtv:RVBD_0781